# Glycolysis / Gluconeogenesis - Shewanella sp. W3-18-1
KEGG pathway shw00010
Organism: Shewanella sp. W3-18-1 (Prokaryotes > Bacteria > other Gammaproteobacteria > Shewanella)
The steps and any description are KEGG's general ones. This genome's genes are matched to them by orthology.
Class: Metabolism > Carbohydrate metabolism

[Gluconeogenesis, oxaloacetate => fructose-6P (module M00003, complete in this genome)]
1. Oxaloacetate => Phosphoenolpyruvate. ATP + Oxaloacetate <=> ADP + Phosphoenolpyruvate + CO2 (R00341, EC 4.1.1.49). Catalysed by phosphoenolpyruvate carboxykinase (ATP): Sputw3181_3708.
2. Phosphoenolpyruvate <=> 2-Phospho-D-glycerate. 2-Phospho-D-glycerate <=> Phosphoenolpyruvate + H2O (R00658, EC 4.2.1.11). Catalysed by enolase 1/2/3: Sputw3181_1255.
3. 2-Phospho-D-glycerate <=> 3-Phospho-D-glycerate (R01518, EC 5.4.2.12). Catalysed by 2,3-bisphosphoglycerate-independent phosphoglycerate mutase: Sputw3181_4038.
4. 3-Phospho-D-glycerate <=> 3-Phospho-D-glyceroyl phosphate. ATP + 3-Phospho-D-glycerate <=> ADP + 3-Phospho-D-glyceroyl phosphate (R01512, EC 2.7.2.3). Catalysed by phosphoglycerate kinase: Sputw3181_3299.
5. 3-Phospho-D-glyceroyl phosphate <=> D-Glyceraldehyde 3-phosphate. D-Glyceraldehyde 3-phosphate + Orthophosphate + NAD+ <=> 3-Phospho-D-glyceroyl phosphate + NADH + H+ (R01061, EC 1.2.1.12). Catalysed by glyceraldehyde 3-phosphate dehydrogenase (phosphorylating): Sputw3181_2117, Sputw3181_2119.
6. D-Glyceraldehyde 3-phosphate <=> Glycerone phosphate (R01015, EC 5.3.1.1). Catalysed by triosephosphate isomerase (TIM): Sputw3181_1066.
7. Glycerone phosphate + D-Glyceraldehyde 3-phosphate <=> D-Fructose 1,6-bisphosphate. D-Fructose 1,6-bisphosphate <=> Glycerone phosphate + D-Glyceraldehyde 3-phosphate (R01068, EC 4.1.2.13). Catalysed by fructose-bisphosphate aldolase, class II: Sputw3181_3298.
8. D-Fructose 1,6-bisphosphate => D-Fructose 6-phosphate. D-Fructose 1,6-bisphosphate + H2O <=> D-Fructose 6-phosphate + Orthophosphate (R00762, EC 3.1.3.11). Catalysed by fructose-1,6-bisphosphatase I: Sputw3181_3495.

[Pyruvate oxidation, pyruvate => acetyl-CoA (module M00307, complete in this genome)]
1. Pyruvate + Thiamin diphosphate => 2-(alpha-Hydroxyethyl)thiamine diphosphate. Pyruvate + Thiamin diphosphate <=> 2-(alpha-Hydroxyethyl)thiamine diphosphate + CO2 (R00014, EC 1.2.4.1). Catalysed by pyruvate dehydrogenase E1 component: Sputw3181_0526.
2. 2-(alpha-Hydroxyethyl)thiamine diphosphate + Enzyme N6-(lipoyl)lysine <=> [Dihydrolipoyllysine-residue acetyltransferase] S-acetyldihydrolipoyllysine + Thiamin diphosphate (R03270, EC 1.2.4.1). Catalysed by pyruvate dehydrogenase E1 component: Sputw3181_0526.
3. [Dihydrolipoyllysine-residue acetyltransferase] S-acetyldihydrolipoyllysine <=> Acetyl-CoA + Enzyme N6-(dihydrolipoyl)lysine. Acetyl-CoA + Enzyme N6-(dihydrolipoyl)lysine <=> CoA + [Dihydrolipoyllysine-residue acetyltransferase] S-acetyldihydrolipoyllysine (R02569, EC 2.3.1.12). Catalysed by pyruvate dehydrogenase E2 component (dihydrolipoyllysine-residue acetyltransferase): Sputw3181_0527.
  Alternative to steps 1-3: Pyruvate => Acetyl-CoA. Pyruvate + CoA + NAD+ <=> Acetyl-CoA + CO2 + NADH + H+ (R00209, EC 1.2.1.104). Catalysed by pyruvate dehydrogenase E1 component: Sputw3181_0526; dihydrolipoyl dehydrogenase: Sputw3181_0528; pyruvate dehydrogenase E2 component (dihydrolipoyllysine-residue acetyltransferase): Sputw3181_0527.
4. Enzyme N6-(dihydrolipoyl)lysine <=> Enzyme N6-(lipoyl)lysine. Enzyme N6-(dihydrolipoyl)lysine + NAD+ <=> Enzyme N6-(lipoyl)lysine + NADH + H+ (R07618, EC 1.8.1.4). Catalysed by dihydrolipoyl dehydrogenase: Sputw3181_0528.

[Glycolysis (Embden-Meyerhof pathway), glucose => pyruvate (module M00001, partly present)]
1. alpha-D-Glucose => alpha-D-Glucose 6-phosphate. Reaction R01786 or R02189 or R09085. No gene is listed for this step.
2. alpha-D-Glucose 6-phosphate <=> D-Fructose 6-phosphate (R13199, EC 5.3.1.9). Catalysed by glucose-6-phosphate isomerase: Sputw3181_3117.
3. D-Fructose 6-phosphate => D-Fructose 1,6-bisphosphate. Reaction R00756 or R05805. No gene is listed for this step.
4. D-Fructose 1,6-bisphosphate <=> Glycerone phosphate + D-Glyceraldehyde 3-phosphate. Reaction R01068 (Sputw3181_3298), as in step 7 of module M00003.
5. Glycerone phosphate <=> D-Glyceraldehyde 3-phosphate. Reaction R01015 (Sputw3181_1066), as in step 6 of module M00003.
6. D-Glyceraldehyde 3-phosphate <=> 3-Phospho-D-glyceroyl phosphate. Reaction R01061 (Sputw3181_2117, Sputw3181_2119), as in step 5 of module M00003.
7. 3-Phospho-D-glyceroyl phosphate <=> 3-Phospho-D-glycerate. Reaction R01512 (Sputw3181_3299), as in step 4 of module M00003.
8. 3-Phospho-D-glycerate <=> 2-Phospho-D-glycerate. Reaction R01518 (Sputw3181_4038), as in step 3 of module M00003.
9. 2-Phospho-D-glycerate <=> Phosphoenolpyruvate. Reaction R00658 (Sputw3181_1255), as in step 2 of module M00003.
10. Phosphoenolpyruvate => Pyruvate. ATP + Pyruvate <=> ADP + Phosphoenolpyruvate (R00200, EC 2.7.1.40). Catalysed by pyruvate kinase: Sputw3181_2144.

[Further reactions]
  alpha-D-Glucose <=> beta-D-Glucose (R01602, EC 5.1.3.3). Catalysed by aldose 1-epimerase: Sputw3181_0691, Sputw3181_1952.
  alpha-D-Glucose 6-phosphate <=> beta-D-Glucose 6-phosphate (R02739, EC 5.1.3.15, 5.3.1.9). Catalysed by glucose-6-phosphate 1-epimerase: Sputw3181_2434; glucose-6-phosphate isomerase: Sputw3181_3117.
  alpha-D-Glucose 6-phosphate <=> beta-D-Fructose 6-phosphate (R02740, EC 5.3.1.9). Catalysed by glucose-6-phosphate isomerase: Sputw3181_3117.
  Pyruvate <=> Phosphoenolpyruvate. ATP + Pyruvate + H2O <=> AMP + Phosphoenolpyruvate + Orthophosphate (R00199, EC 2.7.9.2). Catalysed by pyruvate, water dikinase: Sputw3181_1765.
  Acetate => Acetyl-CoA. ATP + Acetate + CoA <=> AMP + Diphosphate + Acetyl-CoA (R00235, EC 6.2.1.1). Catalysed by acetyl-CoA synthetase: Sputw3181_1659.
  Acetaldehyde <=> Acetate. Acetaldehyde + NADP+ + H2O <=> Acetate + NADPH + H+ (R00711, EC 1.2.1.-). Catalysed by aldehyde dehydrogenase: Sputw3181_0214.
  Ethanol <=> Acetaldehyde. Ethanol + NAD+ <=> Acetaldehyde + NADH + H+ (R00754, EC 1.1.1.1). Catalysed by S-(hydroxymethyl)glutathione dehydrogenase / alcohol dehydrogenase: Sputw3181_1835; acetaldehyde dehydrogenase / alcohol dehydrogenase: Sputw3181_2214; alcohol dehydrogenase: Sputw3181_2860.
  D-Glucose 1-phosphate <=> alpha-D-Glucose 6-phosphate (R00959, EC 5.4.2.2). Catalysed by phosphoglucomutase: Sputw3181_2126.
  D-Glucose => alpha-D-Glucose 6-phosphate. Protein N(pi)-phospho-L-histidine + D-Glucose <=> Protein histidine + alpha-D-Glucose 6-phosphate (R02738, EC 2.7.1.199). Catalysed by sugar PTS system EIIA component: Sputw3181_1892; glucose PTS system EIICB or EIICBA component: Sputw3181_2761.
  Salicin => Salicin 6-phosphate. Protein N(pi)-phospho-L-histidine + Salicin <=> Protein histidine + Salicin 6-phosphate (R04394, EC 2.7.1.-). Catalysed by sugar PTS system EIIA component: Sputw3181_1892.
  Arbutin => Arbutin 6-phosphate. Protein N(pi)-phospho-L-histidine + Arbutin <=> Protein histidine + Arbutin 6-phosphate (R05132, EC 2.7.1.-). Catalysed by sugar PTS system EIIA component: Sputw3181_1892.

[Modules complete in this genome]
  Glycolysis, core module involving three-carbon compounds (M00002)
  Gluconeogenesis, oxaloacetate => fructose-6P (M00003)
  Pyruvate oxidation, pyruvate => acetyl-CoA (M00307)
